1262832.0 (lanl/friendlyNets): L-methionine biosynthesis I
Organism: Clostridium sp. CAG:7
3 reactions.
The model file names no subsystems; reactions are grouped by the subsystem or pathway that their identifiers have in BiGG, VMH, KEGG or MetaCyc, so a group may be only a fragment of its pathway.

- (2R)-2-azaniumyl-4-{[(2R)-2-azaniumyl-2-carboxylatoethyl]sulfanyl}butanoate => Homocysteine + Dehydroalanine in the cytosol. rxn42332_c0, no gene assigned.
- Dehydroalanine => 2-iminiopropanoate in the cytosol. rxn41492_c0, no gene assigned.
- H2O + 2-iminiopropanoate => NH3 + Pyruvate in the cytosol. rxn44493_c0, no gene assigned.